Cardiolipin Biosynthesis CL(16:1(9Z)/16:1(9Z)/22:5(7Z,10Z,13Z,16Z,19Z)/20:5(5Z,8Z,11Z,14Z,17Z)) (SMP0284159)

Organism: Mus musculus
Category: Metabolite Pathway / Metabolic

Description:
Cardiolipin (CL) is an important component of the inner mitochondrial membrane where it constitutes about 20% of the total lipid composition. It is essential for the optimal function of numerous enzymes that are involved in mitochondrial energy metabolism (Wikipedia). Cardiolipin biosynthesis occurs mainly in the mitochondria, but there also exists an alternative synthesis route for CDP-diacylglycerol that takes place in the endoplasmic reticulum. This second route may supplement this pathway. All membrane-localized enzymes are coloured dark green in the image. First, dihydroxyacetone phosphate (or glycerone phosphate) from glycolysis is used by the cytosolic enzyme glycerol-3-phosphate dehydrogenase [NAD(+)] to synthesize sn-glycerol 3-phosphate. Second, the mitochondrial outer membrane enzyme glycerol-3-phosphate acyltransferase esterifies an acyl-group to the sn-1 position of sn-glycerol 3-phosphate to form 1-acyl-sn-glycerol 3-phosphate (lysophosphatidic acid or LPA). Third, the enzyme 1-acyl-sn-glycerol-3-phosphate acyltransferase converts LPA into phosphatidic acid (PA or 1,2-diacyl-sn-glycerol 3-phosphate) by esterifying an acyl-group to the sn-2 position of the glycerol backbone. PA is then transferred to the inner mitochondrial membrane to continue cardiolipin synthesis. Fourth, magnesium-dependent phosphatidate cytidylyltransferase catalyzes the conversion of PA into CDP-diacylglycerol. Fifth, CDP-diacylglycerol--glycerol-3-phosphate 3-phosphatidyltransferase synthesizes phosphatidylglycerophosphate (PGP). Sixth, phosphatidylglycerophosphatase and protein-tyrosine phosphatase dephosphorylates PGP to form phosphatidylglycerol (PG). Last, cardiolipin synthase catalyzes the synthesis of cardiolipin by transferring a phosphatidyl group from a second CDP-diacylglycerol to PG. It requires a divalent metal cation cofactor.

Proteins:
Glycerol-3-phosphate dehydrogenase [NAD(+)], cytoplasmic (Gpd1, P13707); Glycerol-3-phosphate dehydrogenase [NAD(+)], cytoplasmic (Gpd1, Q5DTS5); 1-Acyl-sn-glycerol-3-phosphate acyltransferase epsilon (Agpat5, Q9D1E8); 1-acyl-sn-glycerol-3-phosphate acyltransferase epsilon (Agpat5, Q8CGN6); Phosphatidate cytidylyltransferase 2 (Cds2, Q99L43); Phosphatidate cytidylyltransferase 2 (Cds2, Q6NSU1); CDP-diacylglycerol--glycerol-3-phosphate 3-phosphatidyltransferase, mitochondrial (Pgs1, Q8BHF7); CDP-diacylglycerol--glycerol-3-phosphate 3-phosphatidyltransferase, mitochondrial (Pgs1, Q8R4R7); Phosphatidylglycerophosphatase and protein-tyrosine phosphatase 1 (Ptpmt1, Q66GT5); Phosphatidylglycerophosphatase and protein-tyrosine phosphatase 1 (Ptpmt1, Q9D622); Glycerol-3-phosphate acyltransferase; Cardiolipin synthase

Genes in the diagram:
Gpam, Crls1

Metabolites:
CDP-DG(16:1(9Z)/16:1(9Z)); Coenzyme A; Cytidine monophosphate; Cytidine triphosphate; Dihydroxyacetone phosphate; Glycerol 3-phosphate; Hydrogen Ion; LysoPA(16:1(9Z)/0:0); NAD; NADH; PA(16:1(9Z)/16:1(9Z)); Palmitoleyl-CoA; PG(16:0/16:0); PGP(16:1(9Z)/16:1(9Z)); Phosphate; Pyrophosphate; Water

Reactions among these elements:
1. Dihydroxyacetone phosphate + NADH => Glycerol 3-phosphate + NAD; enzyme: Glycerol-3-phosphate dehydrogenase [NAD(+)], cytoplasmic (Gpd1)
2. Palmitoleyl-CoA + Glycerol 3-phosphate => Coenzyme A + LysoPA(16:1(9Z)/0:0); enzyme: Glycerol-3-phosphate acyltransferase (Gpam), glycerol-3-phosphate acyltransferase
3. LysoPA(16:1(9Z)/0:0) + Palmitoleyl-CoA => PA(16:1(9Z)/16:1(9Z)) + Coenzyme A; enzyme: 1-Acyl-sn-glycerol-3-phosphate acyltransferase epsilon (Agpat5)
4. Cytidine triphosphate + PA(16:1(9Z)/16:1(9Z)) => Pyrophosphate + CDP-DG(16:1(9Z)/16:1(9Z)); enzyme: Phosphatidate cytidylyltransferase 2 (Cds2)
5. CDP-DG(16:1(9Z)/16:1(9Z)) + Glycerol 3-phosphate => PGP(16:1(9Z)/16:1(9Z)) + Cytidine monophosphate; enzyme: CDP-diacylglycerol--glycerol-3-phosphate 3-phosphatidyltransferase, mitochondrial (Pgs1)

References:
PMID 3027100, PMID 3755721, PMID 3015943, PMID 1721057, PMID 16682971, PMID 16141072